A KEGG organism pathway
Organism: Escherichia coli ATCC 8739 (Prokaryotes > Bacteria > Enterobacteria > Escherichia)
The steps and any description are KEGG's general ones. This genome's genes are matched to them by orthology.

Genes
  EcolC_2011: short-chain dehydrogenase/reductase SDR [K00076; EC 1.1.1.159]

This pathway is Secondary bile acid biosynthesis - Escherichia coli ATCC 8739.
KEGG pathway ecl00121
Class: Metabolism > Lipid metabolism
